One subsystem of AGORA2 Staphylococcus epidermidis NIHLM049, a genome-scale metabolic model of Staphylococcus epidermidis NIHLM049, version 2.01: 4 reactions and 2 genes.

1. Coniferyl aldehyde:NADP oxidoreductase
   Coniferaldehyde + Water + Nicotinamide adenine dinucleotide phosphate ⇌ Ferulate + 2 proton + Nicotinamide adenine dinucleotide phosphate - reduced  (cytosol)
   Genes: hemA [WP_001830773.1] or HMPREF9987_RS03845

2. Coniferyl aldehyde:NAD oxidoreductase
   Coniferaldehyde + Water + Nicotinamide adenine dinucleotide ⇌ Ferulate + 2 proton + Nicotinamide adenine dinucleotide - reduced  (cytosol)
   Genes: HMPREF9987_RS03845 or hemA [WP_001830773.1]

3. sinapoyl aldehyde:NADP oxidoreductase
   Water + Nicotinamide adenine dinucleotide phosphate + Sinapaldehyde ⇌ 2 proton + Nicotinamide adenine dinucleotide phosphate - reduced + Sinapate  (cytosol)
   Genes: hemA [WP_001830773.1] or HMPREF9987_RS03845

4. sinapoyl aldehyde:NAD oxidoreductase
   Water + Nicotinamide adenine dinucleotide + Sinapaldehyde ⇌ 2 proton + Nicotinamide adenine dinucleotide - reduced + Sinapate  (cytosol)
   Genes: hemA [WP_001830773.1] or HMPREF9987_RS03845

Genes: hemA, HMPREF9987_RS03845

Subsystem: Phenylpropanoid biosynthesis